BiGGr 562_17622: Anaplerotic Reactions
Organism: Escherichia coli (genome 562.17622)
7 reactions and 10 genes.
The model file names no subsystems; reactions are grouped by the subsystem or pathway that their identifiers have in BiGG, VMH, KEGG or MetaCyc, so a group may be only a fragment of its pathway.

- isocitrate(3-) => glyoxylate + succinate(2-) in the cytosol. Isocitrate lyase (EC 4.1.3.1), encoded by EPDCJKAB_04411.
- acetyl-CoA(4-) + glyoxylate + H2O => coenzyme A(4-) + hydron + (S)-malate(2-) in the cytosol. malate synthase (EC 2.3.3.9), encoded by EPDCJKAB_04413 or EPDCJKAB_00755.
- (S)-malate(2-) + NAD(1-) => CO2 + NADH(2-) + pyruvate in the cytosol. malic enzyme (NAD) (EC 1.1.1.38, 1.1.1.39), encoded by EPDCJKAB_02339.
- (S)-malate(2-) + NADP(3-) => CO2 + NADPH(4-) + pyruvate in the cytosol. malic enzyme (NADP) (EC 1.1.1.40), encoded by EPDCJKAB_01337.
- H2O + triphosphate(4-) => hydron + phosphate + diphosphate(3-) in the cytosol. inorganic triphosphatase (EC 3.6.1.25), encoded by EPDCJKAB_01308 or EPDCJKAB_01103 or EPDCJKAB_00658.
- ATP(4-) + oxaloacetate(2-) => ADP(3-) + CO2 + phosphonatoenolpyruvate in the cytosol. phosphoenolpyruvate carboxykinase (EC 4.1.1.49), encoded by EPDCJKAB_00320.
- CO2 + H2O + phosphonatoenolpyruvate => hydron + oxaloacetate(2-) + phosphate in the cytosol. phosphoenolpyruvate carboxylase (EC 4.1.1.31), encoded by EPDCJKAB_04473.

Genes: EPDCJKAB_00320, EPDCJKAB_02339, EPDCJKAB_04411, EPDCJKAB_04473, EPDCJKAB_04413, EPDCJKAB_00755, EPDCJKAB_01337, EPDCJKAB_01308, EPDCJKAB_01103, EPDCJKAB_00658